One subsystem of KBase model GCF_000189415.1, a genome-scale metabolic model of Weeksella virosa DSM 16922: 8 reactions and 7 genes.
The model file names no subsystems; reactions are grouped by the subsystem or pathway that their identifiers have in BiGG, VMH, KEGG or MetaCyc, so a group may be only a fragment of its pathway.

reaction | equation | compartment | EC | gene rule | PMID
UDP-N-acetyl-D-glucosamine 2-epimerase | H2O + UDP-N-acetylglucosamine => UDP + N-Acetyl-D-mannosamine | cytosol | 3.2.1.183, 5.1.3.14 | WEEVI_RS03090 | -
UDP-N-acetyl-D-glucosamine 4-epimerase | UDP-N-acetylglucosamine <=> UDP-N-acetyl-D-galactosamine | cytosol | 5.1.3.2, 5.1.3.7 | WEEVI_RS04960 and WEEVI_RS02610 | -
UDP-N-acetyl-D-glucosamine 2-epimerase | UDP-N-acetylglucosamine <=> UDP-N-acetyl-D-mannosamine | cytosol | 5.1.3.14 | WEEVI_RS03090 | -
UDP-N-acetylmuramate:NADP+ oxidoreductase | NADP + UDP-MurNAc <=> NADPH + H+ + UDP-N-acetylglucosamine enolpyruvate | cytosol | 1.1.1.158, 1.3.1.98 | WEEVI_RS08705 | -
Phosphoenolpyruvate:UDP-N-acetyl-D-glucosamine 1-carboxyvinyl-transferase | UDP-N-acetylglucosamine + Phosphoenolpyruvate <=> Phosphate + UDP-N-acetylglucosamine enolpyruvate | cytosol | 2.5.1.7 | WEEVI_RS00990 | -
chitobiose N-acetylglucosaminohydrolase | H2O + Chitobiose => 2 N-Acetyl-D-glucosamine | cytosol | 3.2.1.52 | WEEVI_RS08770 | -
D-Glucosamine 1-phosphate 1,6-phosphomutase | D-Glucosamine1-phosphate <=> D-Glucosamine phosphate | cytosol | 5.4.2.10 | WEEVI_RS02975 | -
Acetyl-CoA:D-glucosamine-1-phosphate N-acetyltransferase | Acetyl-CoA + D-Glucosamine1-phosphate => CoA + H+ + N-Acetyl-D-glucosamine1-phosphate | cytosol | 2.3.1.157 | - | -

Subsystem: Amino sugar and nucleotide sugar metabolism